# 2-Oxocarboxylic acid metabolism - Cycloclasticus zancles
KEGG pathway cza01210
Organism: Cycloclasticus zancles (Prokaryotes > Bacteria > other Gammaproteobacteria > Cycloclasticus)
Derived from the reference map by orthology, which does not show that the pathway is active here.
Class: Pathway map

[Valine/isoleucine biosynthesis, pyruvate => valine / 2-oxobutanoate => isoleucine (module M00019, complete in this genome)]
1) Pyruvate => (S)-2-Acetolactate. (S)-2-Acetolactate + CO2 <=> 2 Pyruvate (R00226, EC 2.2.1.6). Catalysed by acetolactate synthase I/II/III large subunit: ilvB (CYCME_1042), ilvB2 (CYCME_2484); acetolactate synthase I/III small subunit: ilvN (CYCME_2483).
2) (S)-2-Acetolactate <=> 3-Hydroxy-3-methyl-2-oxobutanoic acid (R05071, EC 1.1.1.86). Catalysed by ketol-acid reductoisomerase: ilvC (CYCME_2482).
3) 3-Hydroxy-3-methyl-2-oxobutanoic acid => (R)-2,3-Dihydroxy-3-methylbutanoate. (R)-2,3-Dihydroxy-3-methylbutanoate + NADP+ <=> 3-Hydroxy-3-methyl-2-oxobutanoic acid + NADPH + H+ (R04440, EC 1.1.1.86). Catalysed by ketol-acid reductoisomerase: ilvC.
* Alternative to steps 2-3: (S)-2-Acetolactate => (R)-2,3-Dihydroxy-3-methylbutanoate. (R)-2,3-Dihydroxy-3-methylbutanoate + NADP+ <=> (S)-2-Acetolactate + NADPH + H+ (R04439, EC 1.1.1.86). Catalysed by ketol-acid reductoisomerase: ilvC.
4) (R)-2,3-Dihydroxy-3-methylbutanoate => 3-Methyl-2-oxobutanoic acid. (R)-2,3-Dihydroxy-3-methylbutanoate <=> 3-Methyl-2-oxobutanoic acid + H2O (R04441, EC 4.2.1.9). Catalysed by dihydroxy-acid dehydratase: ilvD (CYCME_2387).
5) 3-Methyl-2-oxobutanoic acid <=> L-Valine. L-Valine + 2-Oxoglutarate <=> 3-Methyl-2-oxobutanoic acid + L-Glutamate (R01214, EC 2.6.1.42). Catalysed by branched-chain amino acid aminotransferase: ilvE (CYCME_0676).
6) New starting compound: 2-Oxobutanoate => (S)-2-Aceto-2-hydroxybutanoate. Pyruvate + 2-Oxobutanoate <=> (S)-2-Aceto-2-hydroxybutanoate + CO2 (R08648, EC 2.2.1.6). Catalysed by acetolactate synthase I/II/III large subunit: ilvB, ilvB2; acetolactate synthase I/III small subunit: ilvN.
7) (S)-2-Aceto-2-hydroxybutanoate <=> (R)-3-Hydroxy-3-methyl-2-oxopentanoate (R05069, EC 1.1.1.86). Catalysed by ketol-acid reductoisomerase: ilvC.
8) (R)-3-Hydroxy-3-methyl-2-oxopentanoate => (R)-2,3-Dihydroxy-3-methylpentanoate. (R)-2,3-Dihydroxy-3-methylpentanoate + NADP+ <=> (R)-3-Hydroxy-3-methyl-2-oxopentanoate + NADPH + H+ (R05068, EC 1.1.1.86). Catalysed by ketol-acid reductoisomerase: ilvC.
9) (R)-2,3-Dihydroxy-3-methylpentanoate => (S)-3-Methyl-2-oxopentanoic acid. (R)-2,3-Dihydroxy-3-methylpentanoate <=> (S)-3-Methyl-2-oxopentanoic acid + H2O (R05070, EC 4.2.1.9). Catalysed by dihydroxy-acid dehydratase: ilvD.
10) (S)-3-Methyl-2-oxopentanoic acid <=> L-Isoleucine. L-Isoleucine + 2-Oxoglutarate <=> (S)-3-Methyl-2-oxopentanoic acid + L-Glutamate (R02199, EC 2.6.1.42). Catalysed by branched-chain amino acid aminotransferase: ilvE.

[Citrate cycle, first carbon oxidation, oxaloacetate => 2-oxoglutarate (module M00010, complete in this genome)]
1) Oxaloacetate + Acetyl-CoA => Citrate. Citrate + CoA <=> Acetyl-CoA + H2O + Oxaloacetate (R00351, EC 2.3.3.1, 2.3.3.5). Catalysed by citrate synthase: CYCME_0053, CYCME_1041, gltA (CYCME_1240); 2-methylcitrate synthase: prpC (CYCME_2405).
2) Citrate => Isocitrate. Citrate <=> cis-Aconitate + H2O (R01325, EC 4.2.1.3). Catalysed by aconitate hydratase 2 / 2-methylisocitrate dehydratase: acnB (CYCME_1506). Then: Isocitrate <=> cis-Aconitate + H2O (R01900, EC 4.2.1.3). Catalysed by aconitate hydratase 2 / 2-methylisocitrate dehydratase: acnB. Alternatively: Citrate <=> Isocitrate (R01324, EC 4.2.1.3). Catalysed by aconitate hydratase 2 / 2-methylisocitrate dehydratase: acnB.
3) Isocitrate => 2-Oxoglutarate. Isocitrate + NADP+ <=> Oxalosuccinate + NADPH + H+ (R01899, EC 1.1.1.42). Catalysed by isocitrate dehydrogenase: icd (CYCME_0890). Then: Oxalosuccinate <=> 2-Oxoglutarate + CO2 (R00268, EC 1.1.1.42). Catalysed by isocitrate dehydrogenase: icd. Alternatively: Isocitrate + NADP+ <=> 2-Oxoglutarate + CO2 + NADPH + H+ (R00267, EC 1.1.1.42). Catalysed by isocitrate dehydrogenase: icd.

[Ornithine biosynthesis, glutamate => ornithine (module M00028, complete in this genome)]
1) L-Glutamate => N-Acetyl-L-glutamate. Acetyl-CoA + L-Glutamate <=> CoA + N-Acetyl-L-glutamate (R00259, EC 2.3.1.1). Catalysed by glutamate N-acetyltransferase / amino-acid N-acetyltransferase: argJ (CYCME_2272); amino-acid N-acetyltransferase: argA (CYCME_2389).
2) N-Acetyl-L-glutamate => N-Acetyl-L-glutamate 5-phosphate. ATP + N-Acetyl-L-glutamate <=> ADP + N-Acetyl-L-glutamate 5-phosphate (R02649, EC 2.7.2.8). Catalysed by acetylglutamate kinase: CYCME_0530.
3) N-Acetyl-L-glutamate 5-phosphate => N-Acetyl-L-glutamate 5-semialdehyde. N-Acetyl-L-glutamate 5-semialdehyde + Orthophosphate + NADP+ <=> N-Acetyl-L-glutamate 5-phosphate + NADPH + H+ (R03443, EC 1.2.1.38). Catalysed by N-acetyl-gamma-glutamyl-phosphate reductase: argC (CYCME_2419).
4) N-Acetyl-L-glutamate 5-semialdehyde => N-Acetylornithine. N-Acetylornithine + 2-Oxoglutarate <=> N-Acetyl-L-glutamate 5-semialdehyde + L-Glutamate (R02283, EC 2.6.1.11). Catalysed by acetylornithine/N-succinyldiaminopimelate aminotransferase: argD (CYCME_2384).
5) N-Acetylornithine => L-Ornithine. N-Acetylornithine + H2O <=> Acetate + L-Ornithine (R00669, EC 3.5.1.16). Catalysed by acetylornithine deacetylase: argE (CYCME_2388). Alternatively: N-Acetylornithine + L-Glutamate <=> L-Ornithine + N-Acetyl-L-glutamate (R02282, EC 2.3.1.35). Catalysed by glutamate N-acetyltransferase / amino-acid N-acetyltransferase: argJ.

[Isoleucine biosynthesis, pyruvate => 2-oxobutanoate (module M00535, complete in this genome)]
1) Pyruvate => (R)-2-Methylmalate. Acetyl-CoA + Pyruvate + H2O <=> (R)-2-Methylmalate + CoA (R07399, EC 2.3.3.21). Catalysed by (R)-citramalate synthase: leuA2 (CYCME_2324).
2) (R)-2-Methylmalate => 2-Methylmaleate. (R)-2-Methylmalate <=> 2-Methylmaleate + H2O (R03896, EC 4.2.1.35). Catalysed by 3-isopropylmalate/(R)-2-methylmalate dehydratase large subunit: leuC (CYCME_2326); 3-isopropylmalate/(R)-2-methylmalate dehydratase small subunit: leuD (CYCME_2325).
3) 2-Methylmaleate => D-erythro-3-Methylmalate. 2-Methylmaleate + H2O <=> D-erythro-3-Methylmalate (R03898, EC 4.2.1.35). Catalysed by 3-isopropylmalate/(R)-2-methylmalate dehydratase large subunit: leuC; 3-isopropylmalate/(R)-2-methylmalate dehydratase small subunit: leuD.
4) D-erythro-3-Methylmalate => 2-Oxobutanoate. 2-Oxobutanoate + CO2 + NADH + H+ <=> D-erythro-3-Methylmalate + NAD+ (R00994, EC 1.1.1.85). Catalysed by 3-isopropylmalate dehydrogenase: leuB (CYCME_2323).

[Leucine biosynthesis, 2-oxoisovalerate => 2-oxoisocaproate (module M00432, complete in this genome)]
1) 3-Methyl-2-oxobutanoic acid + Acetyl-CoA => alpha-Isopropylmalate. alpha-Isopropylmalate + CoA <=> Acetyl-CoA + 3-Methyl-2-oxobutanoic acid + H2O (R01213, EC 2.3.3.13). Catalysed by 2-isopropylmalate synthase: leuA (CYCME_0994).
2) alpha-Isopropylmalate => (2R,3S)-3-Isopropylmalate. alpha-Isopropylmalate <=> 2-Isopropylmaleate + H2O (R03968, EC 4.2.1.33). Catalysed by 3-isopropylmalate/(R)-2-methylmalate dehydratase large subunit: leuC; 3-isopropylmalate/(R)-2-methylmalate dehydratase small subunit: leuD. Then: (2R,3S)-3-Isopropylmalate <=> 2-Isopropylmaleate + H2O (R04001, EC 4.2.1.33). Catalysed by 3-isopropylmalate/(R)-2-methylmalate dehydratase large subunit: leuC; 3-isopropylmalate/(R)-2-methylmalate dehydratase small subunit: leuD.
3) (2R,3S)-3-Isopropylmalate => 4-Methyl-2-oxopentanoate. (2R,3S)-3-Isopropylmalate + NAD+ <=> (2S)-2-Isopropyl-3-oxosuccinate + NADH + H+ (R04426, EC 1.1.1.85). Catalysed by 3-isopropylmalate dehydrogenase: leuB. Then: 4-Methyl-2-oxopentanoate + CO2 <=> (2S)-2-Isopropyl-3-oxosuccinate (R01652). Non-enzymatic.

[Ectoine biosynthesis, aspartate => ectoine (module M00033, complete in this genome)]
1) L-Aspartate => 4-Phospho-L-aspartate. ATP + L-Aspartate <=> ADP + 4-Phospho-L-aspartate (R00480, EC 2.7.2.4). Catalysed by aspartate kinase: lysC (CYCME_1713), lysC2 (CYCME_1718).
2) 4-Phospho-L-aspartate => L-Aspartate 4-semialdehyde. L-Aspartate 4-semialdehyde + Orthophosphate + NADP+ <=> 4-Phospho-L-aspartate + NADPH + H+ (R02291, EC 1.2.1.11). Catalysed by aspartate-semialdehyde dehydrogenase: asd (CYCME_1072).
3) L-Aspartate 4-semialdehyde => L-2,4-Diaminobutanoate. L-Glutamate + L-Aspartate 4-semialdehyde <=> 2-Oxoglutarate + L-2,4-Diaminobutanoate (R06977, EC 2.6.1.76). Catalysed by diaminobutyrate-2-oxoglutarate transaminase: CYCME_1710.
4) L-2,4-Diaminobutanoate => N(gamma)-Acetyldiaminobutyrate. L-2,4-Diaminobutanoate + Acetyl-CoA <=> N(gamma)-Acetyldiaminobutyrate + CoA (R06978, EC 2.3.1.178). Catalysed by L-2,4-diaminobutyric acid acetyltransferase: CYCME_1709.
5) N(gamma)-Acetyldiaminobutyrate => Ectoine. N(gamma)-Acetyldiaminobutyrate <=> H2O + Ectoine (R06979, EC 4.2.1.108). Catalysed by L-ectoine synthase: CYCME_1711.

[Further reactions]
* Links 2-Oxoglutarate + L-Phenylalanine and L-Glutamate + Phenylpyruvate. L-Phenylalanine + 2-Oxoglutarate <=> Phenylpyruvate + L-Glutamate (R00694, EC 2.6.1.1). Catalysed by aspartate aminotransferase: aspC2 (CYCME_1822).
* Links 2-Oxoglutarate + L-Tyrosine and L-Glutamate + 3-(4-Hydroxyphenyl)pyruvate. L-Tyrosine + 2-Oxoglutarate <=> 3-(4-Hydroxyphenyl)pyruvate + L-Glutamate (R00734, EC 2.6.1.1). Catalysed by aspartate aminotransferase: aspC2.
* 2-Oxoglutarate => Succinyl-CoA. 2-Oxoglutarate + CoA + NAD+ <=> Succinyl-CoA + CO2 + NADH + H+ (R08549, EC 1.2.1.105). Catalysed by 2-oxoglutarate dehydrogenase E1 component: sucA (CYCME_1046); dihydrolipoyl dehydrogenase: CYCME_0534, lpdA (CYCME_1044); 2-oxoglutarate dehydrogenase E2 component (dihydrolipoamide succinyltransferase): sucB (CYCME_1045).
* 2-Oxoadipate => Glutaryl-CoA. 2-Oxoadipate + CoA + NAD+ <=> Glutaryl-CoA + CO2 + NADH + H+ (R01933, EC 1.2.1.-). Catalysed by dihydrolipoyl dehydrogenase: CYCME_0534, lpdA; 2-oxoglutarate dehydrogenase E2 component (dihydrolipoamide succinyltransferase): sucB.
* Pyruvate => Acetyl-CoA. Pyruvate + CoA + NAD+ <=> Acetyl-CoA + CO2 + NADH + H+ (R00209, EC 1.2.1.104). Catalysed by pyruvate dehydrogenase E1 component: CYCME_0532; dihydrolipoyl dehydrogenase: CYCME_0534, lpdA; pyruvate dehydrogenase E2 component (dihydrolipoyllysine-residue acetyltransferase): CYCME_0533.
* 3-Methyl-2-oxobutanoic acid => 2-Methylpropanoyl-CoA. 3-Methyl-2-oxobutanoic acid + CoA + NAD+ <=> 2-Methylpropanoyl-CoA + CO2 + NADH + H+ (R01210, EC 1.2.1.25). Catalysed by dihydrolipoyl dehydrogenase: CYCME_0534, lpdA.
* 2-Oxobutanoate <=> (S)-2-Aminobutanoate. (S)-2-Aminobutanoate + 2-Oxoglutarate <=> 2-Oxobutanoate + L-Glutamate (R10991, EC 2.6.1.42). Catalysed by branched-chain amino acid aminotransferase: ilvE.
* (S)-3-Methyl-2-oxopentanoic acid => (S)-2-Methylbutanoyl-CoA. (S)-3-Methyl-2-oxopentanoic acid + CoA + NAD+ <=> (S)-2-Methylbutanoyl-CoA + CO2 + NADH + H+ (R03171, EC 1.2.1.25). Catalysed by dihydrolipoyl dehydrogenase: CYCME_0534, lpdA.
* Oxaloacetate <=> L-Aspartate. L-Aspartate + 2-Oxoglutarate <=> Oxaloacetate + L-Glutamate (R00355, EC 2.6.1.1). Catalysed by aspartate aminotransferase: aspC2.
* alpha-Isopropylmalate => (2R,3S)-3-Isopropylmalate. (2R,3S)-3-Isopropylmalate <=> alpha-Isopropylmalate (R10170, EC 4.2.1.33). Catalysed by 3-isopropylmalate/(R)-2-methylmalate dehydratase large subunit: leuC; 3-isopropylmalate/(R)-2-methylmalate dehydratase small subunit: leuD.
* (2R,3S)-3-Isopropylmalate => 4-Methyl-2-oxopentanoate. (2R,3S)-3-Isopropylmalate + NAD+ <=> 4-Methyl-2-oxopentanoate + CO2 + NADH + H+ (R10052, EC 1.1.1.85). Catalysed by 3-isopropylmalate dehydrogenase: leuB.
* 4-Methyl-2-oxopentanoate <=> L-Leucine. L-Leucine + 2-Oxoglutarate <=> 4-Methyl-2-oxopentanoate + L-Glutamate (R01090, EC 2.6.1.42). Catalysed by branched-chain amino acid aminotransferase: ilvE.
* 4-Methyl-2-oxopentanoate => 3-Methylbutanoyl-CoA. 4-Methyl-2-oxopentanoate + CoA + NAD+ <=> 3-Methylbutanoyl-CoA + CO2 + NADH + H+ (R01651, EC 1.2.1.25). Catalysed by dihydrolipoyl dehydrogenase: CYCME_0534, lpdA.
* L-Alanine <=> Pyruvate. L-Alanine + Glyoxylate <=> Pyruvate + Glycine (R00369, EC 2.6.1.44). Catalysed by alanine-glyoxylate transaminase / serine-glyoxylate transaminase / serine-pyruvate transaminase: sgaA (CYCME_0947).
* 2-(2'-Methylthio)ethylmalic acid <=> 3-(2'-Methylthio)ethylmalic acid (R08620, EC 4.2.1.170). Catalysed by 3-isopropylmalate/(R)-2-methylmalate dehydratase large subunit: leuC.
* Links 2-Oxo-5-methylthiopentanoic acid and Homomethionine. 2-Oxo-5-methylthiopentanoic acid + L-Amino acid <=> Homomethionine + 2-Oxo acid (R08622, EC 2.6.1.-). Catalysed by branched-chain amino acid aminotransferase: ilvE.
* 2-(3'-Methylthio)propylmalic acid <=> 3-(3'-Methylthio)propylmalic acid (R08624, EC 4.2.1.170). Catalysed by 3-isopropylmalate/(R)-2-methylmalate dehydratase large subunit: leuC.
* Links 2-Oxo-6-methylthiohexanoic acid and Dihomomethionine. 2-Oxo-6-methylthiohexanoic acid + L-Amino acid <=> Dihomomethionine + 2-Oxo acid (R08626, EC 2.6.1.-). Catalysed by branched-chain amino acid aminotransferase: ilvE.
* 2-(4'-Methylthio)butylmalic acid <=> 3-(4'-Methylthio)butylmalic acid (R08628, EC 4.2.1.170). Catalysed by 3-isopropylmalate/(R)-2-methylmalate dehydratase large subunit: leuC.
* 2-(5'-Methylthio)pentylmalic acid <=> 3-(5'-Methylthio)pentylmalic acid (R08634, EC 4.2.1.170). Catalysed by 3-isopropylmalate/(R)-2-methylmalate dehydratase large subunit: leuC.
* 2-(6'-Methylthio)hexylmalic acid <=> 3-(6'-Methylthio)hexylmalic acid (R08641, EC 4.2.1.170). Catalysed by 3-isopropylmalate/(R)-2-methylmalate dehydratase large subunit: leuC.
* 2-(7'-Methylthio)heptylmalic acid <=> 3-(7'-Methylthio)heptylmalic acid (R08645, EC 4.2.1.170). Catalysed by 3-isopropylmalate/(R)-2-methylmalate dehydratase large subunit: leuC.

[Modules complete in this genome]
* Valine/isoleucine biosynthesis, pyruvate => valine / 2-oxobutanoate => isoleucine (M00019)
* Ornithine biosynthesis, glutamate => ornithine (M00028)
* Ectoine biosynthesis, aspartate => ectoine (M00033)
* Citrate cycle, first carbon oxidation, oxaloacetate => 2-oxoglutarate (M00010)
* Citrate cycle, second carbon oxidation, 2-oxoglutarate => oxaloacetate (M00011)
* Isoleucine biosynthesis, pyruvate => 2-oxobutanoate (M00535)
* Leucine biosynthesis, 2-oxoisovalerate => 2-oxoisocaproate (M00432)
* Pyruvate oxidation, pyruvate => acetyl-CoA (M00307)
